One subsystem of S70_minglc_871_04-11-2021 (andreas-wagner-uzh/community-assembly-2022), a genome-scale metabolic model of an organism or community that the file does not name: 7 reactions.
The model file names no subsystems; reactions are grouped by the subsystem or pathway that their identifiers have in BiGG, VMH, KEGG or MetaCyc, so a group may be only a fragment of its pathway.

1. acetylenedicarboxylate carboxy-lyase
   H2O + 2-Butynedioic acid → CO2 + Pyruvate  (cytosol)

2. ATP:pyruvate,orthophosphate phosphotransferase
   ATP + Phosphate + Pyruvate → PPi + AMP + Phosphoenolpyruvate  (cytosol)

3. (S)-Lactate:oxaloacetate oxidoreductase
   Oxaloacetate + lac-L ⇌ Pyruvate + L-Malate  (cytosol)

4. (S)-Malate:NADP+ oxidoreductase
   NADPH + Oxaloacetate + H+ → NADP + L-Malate  (cytosol)

5. (S)-Lactate acetaldehyde-lyase
   for + Acetaldehyde → lac-L  (cytosol)

6. LacR
   lac-L ⇌ lac-D  (cytosol)

7. rxn00164
   enol-Oxaloacetate → CO2 + Pyruvate  (cytosol)

Subsystem: Pyruvate metabolism